AGORA2 Klebsiella pneumoniae subsp pneumoniae KPNIH19: Flavonoid, isoflavonoid, and polyphenol metabolism
Organism: Klebsiella pneumoniae subsp pneumoniae KPNIH19
26 reactions and 25 genes.
Reactions are grouped by the subsystem they have in other AGORA2 strains.

1. S-Adenosyl-L-methionine:zymosterol C-methyltransferase
   S-Adenosyl-L-methionine + zymosterol <=> S-Adenosyl-L-homocysteine + Fecosterol + proton  (cytoplasm)
   Genes: KPNIH19_RS09255 or WP_002915933.1

2. S-Adenosyl-L-methionine: Cycloartenol Methyltransferase
   S-Adenosyl-L-methionine + Cycloartenol <=> 24-Methylenecycloartanol + S-Adenosyl-L-homocysteine + proton  (cytoplasm)
   Genes: WP_002915933.1 or KPNIH19_RS09255

3. S-Adenosyl-L-methionine:cytochrome-c-L-lysine N6-methyltransferase
   Protein N6,N6-dimethyl-L-lysine + S-Adenosyl-L-methionine <=> Protein N6,N6,N6-trimethyl-L-lysine + S-Adenosyl-L-homocysteine  (cytoplasm)
   Genes: KPNIH19_RS15725

4. S-Adenosyl-L-methionine:calmodulin-L-lysine N6-methyltransferase
   S-Adenosyl-L-methionine + Calmodulin L-lysine <=> S-Adenosyl-L-homocysteine + Calmodulin N6-methyl-L-lysine + proton  (cytoplasm)
   Genes: KPNIH19_RS15725

5. S-adenosyl-L-methionine:16-methoxy-2,3-dihydro-3-hydroxytabersonine N-methyltransferase
   16-Methoxy-2,3-dihydro-3-hydroxytabersonine + S-Adenosyl-L-methionine <=> S-Adenosyl-L-homocysteine + Deacetoxyvindoline + proton  (cytoplasm)
   Genes: WP_002888841.1 or KPNIH19_RS12805

6. S-Adenosyl-L-methionine:5,7,4-trihydroxyflavone 4-O-methyltransferase
   S-Adenosyl-L-methionine + Apigenin <=> Acacetin + S-Adenosyl-L-homocysteine + proton  (cytoplasm)
   Genes: WP_002907788.1 or KPNIH19_RS24700

7. 2,7-dihydroxy-4-methoxyisoflavanone hydro-lyase
   2,7-Dihydroxy-4-methoxyisoflavanone <=> Formononetin + Water  (cytoplasm)
   Genes: WP_002894164.1

8. hydroxycinnamoyl-CoA:anthocyanidin 3,5-diglucoside 5-O-glucoside-6-O-hydroxycinnamoyltransferase
   Caffeoyl-CoA + Pelargonidin 3,5-di-beta-D-glucoside <=> Coenzyme A + proton + Pelargonidin 3-glucoside 5-caffeoylglucoside  (cytoplasm)
   Genes: KPNIH19_RS07565

9. hydroxycinnamoyl-CoA:anthocyanidin 3,5-diglucoside 5-O-glucoside-6-O-hydroxycinnamoyltransferase
   Caffeoyl-CoA + Delphinidin 3,5-diglucoside <=> Coenzyme A + Delphinidin 3-glucoside 5-caffoyl-glucoside + proton  (cytoplasm)
   Genes: KPNIH19_RS07565

10. hydroxycinnamoyl-CoA:anthocyanidin 3,5-diglucoside 5-O-glucoside-6-O-hydroxycinnamoyltransferase
   4-coumaroyl-CoA(4-) + Pelargonidin 3,5-di-beta-D-glucoside <=> Pelargonidin 3-O-beta-D-glucoside 5-O-(6-coumaroyl-beta-D-glucoside) + Coenzyme A  (cytoplasm)
   Genes: KPNIH19_RS07565

11. hydroxycinnamoyl-CoA:anthocyanidin 3,5-diglucoside 5-O-glucoside-6-O-hydroxycinnamoyltransferase
   4-coumaroyl-CoA(4-) + Delphinidin 3,5-diglucoside <=> Delphinidin 3-O-beta-D-glucoside 5-O-(6-coumaroyl-beta-D-glucoside) + Coenzyme A  (cytoplasm)
   Genes: KPNIH19_RS07565

12. hydroxycinnamoyl-CoA:anthocyanidin 3,5-diglucoside 5-O-glucoside-6-O-hydroxycinnamoyltransferase
   Caffeoyl-CoA + Cyanin <=> Cyanidin 3-glucoside 5-caffeoylglucoside + Coenzyme A + proton  (cytoplasm)
   Genes: KPNIH19_RS07565

13. hydroxycinnamoyl-CoA:anthocyanidin 3,5-diglucoside 5-O-glucoside-6-O-hydroxycinnamoyltransferase
   4-coumaroyl-CoA(4-) + Cyanin <=> Cyanidin 3-O-beta-D-glucoside 5-O-(6-coumaroyl-beta-D-glucoside) + Coenzyme A  (cytoplasm)
   Genes: KPNIH19_RS07565

14. 2-hydroxy-2,3-dihydrogenistein hydro-lyase (genistein-forming)
   2-Hydroxy-2,3-dihydrogenistein <=> Genistein + Water  (cytoplasm)
   Genes: WP_002894164.1

15. Malonyl-CoA:anthranilate N-malonyltransferase
   anthranilate + Malonyl-CoA <=> Coenzyme A + N-Malonylanthranilate  (cytoplasm)
   Genes: KPNIH19_RS12610 or WP_002889295.1

16. 4-Methylcatechol:oxygen 1,2-oxidoreductase(decyclizing)
   4-Methylcatechol + O2 <=> 3-Methyl-cis,cis-muconate + 2 proton  (cytoplasm)
   Genes: KPNIH19_RS25305 or WP_002906469.1

17. (R)-mandelate:NAD+ 2-oxidoreductase
   Nicotinamide adenine dinucleotide + (R)-Mandelate <=> Benzoylformate + proton + Nicotinamide adenine dinucleotide - reduced  (cytoplasm)
   Genes: KPNIH19_RS13665 or WP_002905425.1 or WP_002920570.1 or WP_002913227.1 or KPNIH19_RS21625

18. quercetin:oxygen 2,3-oxidoreductase (decyclizing)
   O2 + Quercetin <=> 2-Protocatechoylphloroglucinolcarboxylate + carbon monoxide  (cytoplasm)
   Genes: WP_002920779.1 or WP_002898931.1

19. (R)-(+)-Citronellal:NAD+ Oxidoreductase
   Water + Nicotinamide adenine dinucleotide + (R)-(+)-Citronellal <=> Citronellate + 2 proton + Nicotinamide adenine dinucleotide - reduced  (cytoplasm)
   Genes: KPNIH19_RS13665 or WP_002905425.1 or KPNIH19_RS21625 or WP_002913227.1 or WP_002920570.1

20. (S)-(-)-Citronellal:NAD+ Oxidoreductase
   Water + Nicotinamide adenine dinucleotide + (S)-3,7-Dimethyloct-6-enal <=> Citronellate + 2 proton + Nicotinamide adenine dinucleotide - reduced  (cytoplasm)
   Genes: KPNIH19_RS13665 or KPNIH19_RS21625 or WP_002913227.1 or WP_002920570.1 or WP_002905425.1

21. UDPglucose:trans-cinnamate beta-D-glucosyltransferase
   trans-Cinnamate + UDPglucose <=> trans-Cinnamoyl beta-D-glucoside + UDP  (cytoplasm)
   Genes: WP_002883321.1

22. 2,7,4-trihydroxyisoflavanone hydro-lyase (daidzein-forming)
   2,7,4-Trihydroxyisoflavanone <=> Daidzein + Water  (cytoplasm)
   Genes: WP_002894164.1

23. thiomorpholine-3-carboxylate:NADP+ 5,6-oxidoreductase
   Nicotinamide adenine dinucleotide phosphate + Thiomorpholine 3-carboxylate <=> 3,4-Dehydrothiomorpholine-3-carboxylate + proton + Nicotinamide adenine dinucleotide phosphate - reduced  (cytoplasm)
   Genes: WP_002898812.1 or KPNIH19_RS07065

24. thiomorpholine-3-carboxylate:NAD+ 5,6-oxidoreductase
   Nicotinamide adenine dinucleotide + Thiomorpholine 3-carboxylate <=> 3,4-Dehydrothiomorpholine-3-carboxylate + proton + Nicotinamide adenine dinucleotide - reduced  (cytoplasm)
   Genes: KPNIH19_RS07065 or WP_002898812.1

25. violaxanthin-neoxanthin isomerase (epoxide-opening)
   Violaxanthin <=> Neoxanthin  (cytoplasm)
   Genes: KPNIH19_RS19680 or KPNIH19_RS23010

26. violaxanthin-neoxanthin isomerase (epoxide-opening)
   9-cis-Neoxanthin <=> 9-cis-Violaxanthin  (cytoplasm)
   Genes: KPNIH19_RS23010 or KPNIH19_RS19680